Inorganic polyphosphates metabolism in an organism or community that the file does not name
Subsystem of SRR9219936.asm1 (Gibbons-Lab/2021_microbiome_course_data), a genome-scale metabolic model of an organism or community that the file does not name. It holds 3 reactions and 2 genes.
The model file names no subsystems; reactions are grouped by the subsystem or pathway that their identifiers have in BiGG, VMH, KEGG or MetaCyc, so a group may be only a fragment of its pathway.

- H2O + Diphosphate -> 2 Phosphate + H+ in the cytosol. Inorganic diphosphatase, encoded by k141_781_45.
- 47 GDP + Polyphosphate 50 -> 47 GTP + Inorganic triphosphate in the cytosol. Polyphosphate utilization  GDP dependent, encoded by k141_374_12.
- 47 ATP + Inorganic triphosphate <-> 47 ADP + Polyphosphate 50 in the cytosol. Polyphosphate kinase  PolyP synthesis, encoded by k141_374_12.